One subsystem of bin19.mdl (vicru93/Community-scale-metabolic-modelling-in-AD), a genome-scale metabolic model of an organism or community that the file does not name: 8 reactions and 31 genes.
The model file names no subsystems; reactions are grouped by the subsystem or pathway that their identifiers have in BiGG, VMH, KEGG or MetaCyc, so a group may be only a fragment of its pathway.

- H2O + LACT <=> D-Glucose + Galactose in the cytosol. Lactose galactohydrolase (EC 3.2.1.23, 3.2.1.108), encoded by bin19.fa_assembly.RAST.CDS.1824_mRNA and bin19.fa_assembly.RAST.CDS.1163 and bin19.fa_assembly.RAST.CDS.1161_mRNA and bin19.fa_assembly.RAST.CDS.362 and bin19.fa_assembly.RAST.CDS.970 and bin19.fa_assembly.RAST.CDS.1161 and bin19.fa_assembly.RAST.CDS.996_mRNA and bin19.fa_assembly.RAST.CDS.997_mRNA and bin19.fa_assembly.RAST.CDS.996 and bin19.fa_assembly.RAST.CDS.1701_mRNA and bin19.fa_assembly.RAST.CDS.997 and bin19.fa_assembly.RAST.CDS.1817 and bin19.fa_assembly.RAST.CDS.1824 and bin19.fa_assembly.RAST.CDS.1701 and bin19.fa_assembly.RAST.CDS.362_mRNA and bin19.fa_assembly.RAST.CDS.1817_mRNA and bin19.fa_assembly.RAST.CDS.970_mRNA and bin19.fa_assembly.RAST.CDS.1163_mRNA.
- D-Glucose <=> D-Fructose in the cytosol. D-glucose aldose-ketose-isomerase (EC 5.3.1.5), encoded by bin19.fa_assembly.RAST.CDS.1914.
- ATP + D-Fructose => ADP + H+ + D-fructose-6-phosphate in the cytosol. ATP:D-fructose 6-phosphotransferase (EC 2.7.1.4, 2.7.1.1), encoded by bin19.fa_assembly.RAST.CDS.984 and bin19.fa_assembly.RAST.CDS.984_mRNA.
- D-mannose-6-phosphate <=> D-fructose-6-phosphate in the cytosol. D-mannose-6-phosphate aldose-ketose-isomerase (EC 5.3.1.8), encoded by bin19.fa_assembly.RAST.CDS.1852_mRNA and bin19.fa_assembly.RAST.CDS.1852.
- Maltose + Maltohexaose <=> D-Glucose + Maltoheptaose in the cytosol. Amylomaltase (maltohexaose) (EC 2.4.1.25), encoded by bin19.fa_assembly.RAST.CDS.1513 and bin19.fa_assembly.RAST.CDS.1513_mRNA.
- H2O + Glycerone-phosphate => Phosphate + Glycerone in the cytosol. Glycerone phosphate phosphohydrolase (alkaline optimum) (EC 3.1.3.2, 3.1.3.1), encoded by bin19.fa_assembly.RAST.CDS.993_mRNA and bin19.fa_assembly.RAST.CDS.993 and bin19.fa_assembly.RAST.CDS.1072 and bin19.fa_assembly.RAST.CDS.1072_mRNA.
- Phosphate + Maltohexaose <=> Glucose-1-phosphate + Maltopentaose in the cytosol. Maltodextrin phosphorylase (maltohexaose), encoded by bin19.fa_assembly.RAST.CDS.852_mRNA and bin19.fa_assembly.RAST.CDS.852.
- Phosphate + Maltopentaose <=> Glucose-1-phosphate + Maltotetraose in the cytosol. Maltodextrin phosphorylase (maltopentaose), encoded by bin19.fa_assembly.RAST.CDS.852_mRNA and bin19.fa_assembly.RAST.CDS.852.

Genes: bin19.fa_assembly.RAST.CDS.1824_mRNA, bin19.fa_assembly.RAST.CDS.1163, bin19.fa_assembly.RAST.CDS.1161_mRNA, bin19.fa_assembly.RAST.CDS.362, bin19.fa_assembly.RAST.CDS.970, bin19.fa_assembly.RAST.CDS.1161, bin19.fa_assembly.RAST.CDS.996_mRNA, bin19.fa_assembly.RAST.CDS.997_mRNA, bin19.fa_assembly.RAST.CDS.996, bin19.fa_assembly.RAST.CDS.1701_mRNA, bin19.fa_assembly.RAST.CDS.997, bin19.fa_assembly.RAST.CDS.1817, bin19.fa_assembly.RAST.CDS.1824, bin19.fa_assembly.RAST.CDS.1701, bin19.fa_assembly.RAST.CDS.362_mRNA, bin19.fa_assembly.RAST.CDS.1817_mRNA, bin19.fa_assembly.RAST.CDS.970_mRNA, bin19.fa_assembly.RAST.CDS.1163_mRNA, bin19.fa_assembly.RAST.CDS.852_mRNA, bin19.fa_assembly.RAST.CDS.852, bin19.fa_assembly.RAST.CDS.984, bin19.fa_assembly.RAST.CDS.984_mRNA, bin19.fa_assembly.RAST.CDS.1914, bin19.fa_assembly.RAST.CDS.1852_mRNA, bin19.fa_assembly.RAST.CDS.1852, bin19.fa_assembly.RAST.CDS.993_mRNA, bin19.fa_assembly.RAST.CDS.993, bin19.fa_assembly.RAST.CDS.1072, bin19.fa_assembly.RAST.CDS.1072_mRNA, bin19.fa_assembly.RAST.CDS.1513, bin19.fa_assembly.RAST.CDS.1513_mRNA

Subsystem: Alternate Carbon Metabolism